3,8-divinyl-chlorophyllide a biosynthesis II (anaerobic) in an organism or community that the file does not name
Subsystem of ecoli_k12_genome (kshitijtandon/fisabio-gapseq-workshop), a genome-scale metabolic model of an organism or community that the file does not name. It holds 3 reactions and 2 genes.

1. Uroporphyrinogen-III carboxy-lyase (rxn02288_c0), EC 4.1.1.37
   4 H+ + UroporphyrinogenIII → 4 CO2 + CoproporphyrinogenIII  (cytosol)
   Genes: NP_418425.1

2. coproporphyrinogen-III:S-adenosyl-L-methionine oxidoreductase(decarboxylating) (rxn04704_c0), EC 1.3.98.3
   2 S-Adenosyl-L-methionine + CoproporphyrinogenIII → 2 CO2 + 2 L-Methionine + ProtoporphyrinogenIX + 2 5'-Deoxyadenosine  (cytosol)
   Genes: NP_418303.2

3. Uroporphyrinogen I carboxy-lyase (rxn03384_c0), EC 4.1.1.37
   4 H+ + UroporphyrinogenI → 4 CO2 + CoproporphyrinogenI  (cytosol)
   Genes: NP_418425.1

Genes: NP_418425.1, NP_418303.2